C_acetobutylicum (DriesClose/Validation-PaRMMoSaHN): bile acid biosynthesis, neutral pathway
Organism: an organism or community that the file does not name
20 reactions and 4 genes.

reaction | equation | compartment | EC | gene rule | PMID
rxn01793_c0: Androsterone:NAD+ oxidoreductase | NAD + Androsterone ⇌ H+ + NADH + Androstanedione | cytosol | 1.1.1.213 | BCPNCO_10105 | -
rxn01794_c0: Androsterone:NADP+ oxidoreductase | NADP + Androsterone ⇌ H+ + NADPH + Androstanedione | cytosol | 1.1.1.213 | BCPNCO_10105 | -
rxn02638_c0: Choloyl-CoA:glycine N-choloyltransferase | Glycine + Choloyl-CoA → 2 H+ + CoA + Glycocholate | cytosol | 2.3.1.65 | BCPNCO_17410 | -
rxn02639_c0: 3alpha,7alpha,12alpha-trihydroxy-5beta-cholanoyl-CoA:propanoyl-CoA C-acyltransferase | Propionyl-CoA + Choloyl-CoA ⇌ CoA + 3alpha,7alpha,12alpha-Trihydroxy-5beta-24-oxocholestanoyl-CoA | cytosol | 2.3.1.176, 2.3.1.154 | BCPNCO_19510 | -
rxn02640_c0: Choloyl-CoA:glycine N-choloyltransferase | Taurine + Choloyl-CoA → 2 H+ + CoA + Taurocholate | cytosol | 2.3.1.65 | BCPNCO_17410 | -
rxn03286_c0: 3alpha,7alpha,24-trihydroxy-5beta-cholestanoyl-CoA hydro-lyase [3alpha,7alpha-dihydroxy-5beta-cholest-24-enoyl-CoA-forming] | H2O + 3alpha,7alpha-Dihydroxy-5beta-cholest-24-enoyl-CoA ⇌ 3alpha,7alpha,24-Trihydroxy-5beta-cholestanoyl-CoA | cytosol | 4.2.1.107 | BCPNCO_18240 | -
rxn03290_c0: (24R,25R)-3alpha,7alpha,12alpha,24-tetrahydroxy-5beta-cholestanoyl-CoA hydro-lyase | 3alpha,7alpha,12alpha,24-Tetrahydroxy-5beta-cholestanoyl-CoA ⇌ H2O + 3alpha,7alpha,12alpha-Trihydroxy-5beta-cholest-24-enoyl-CoA | cytosol | 4.2.1.107 | BCPNCO_18240 | -
rxn15496_c0: (24R,25R)-3alpha,7alpha,12alpha,24-tetrahydroxy-5beta-cholestanoyl-CoA hydro-lyase | (24R,25R)-3alpha,7alpha,12alpha,24-Tetrahydroxy-5beta-cholestan-26- oyl-CoA ⇌ H2O + 3alpha,7alpha,12alpha-Trihydroxy-5beta-cholest-24-enoyl-CoA | cytosol | 4.2.1.107 | BCPNCO_18240 | -
rxn03292_c0: 3alpha,7alpha-Dihydroxy-5beta-cholestane:NAD+ oxidoreductase (B-specific) | NAD + 5beta-Cholestane-3alpha,7alpha-diol ⇌ H+ + NADH + 7alpha-Hydroxy-5beta-cholestan-3-one | cytosol | 1.1.1.213 | BCPNCO_10105 | -
rxn03293_c0: 3alpha,7alpha-Dihydroxy-5beta-cholestane:NADP+ oxidoreductase (B-specific) | NADP + 5beta-Cholestane-3alpha,7alpha-diol ⇌ H+ + NADPH + 7alpha-Hydroxy-5beta-cholestan-3-one | cytosol | 1.1.1.213 | BCPNCO_10105 | -
rxn03295_c0: 3alpha,7alpha,12alpha-Trihydroxy-5beta-cholestane:NAD+ oxidoreductase (B-specific) | NAD + 3alpha,7alpha,12alpha-Trihydroxycoprostane ⇌ H+ + NADH + 7alpha,12alpha-Dihydroxy-5beta-cholestan-3-one | cytosol | 1.1.1.213 | BCPNCO_10105 | -
rxn03296_c0: 3alpha,7alpha,12alpha-Trihydroxy-5beta-cholestane:NADP+ oxidoreductase (B-specific) | NADP + 3alpha,7alpha,12alpha-Trihydroxycoprostane ⇌ H+ + NADPH + 7alpha,12alpha-Dihydroxy-5beta-cholestan-3-one | cytosol | 1.1.1.213 | BCPNCO_10105 | -
rxn03298_c0: Chenodeoxyglycocholoyl-CoA:glycine N-choloyltransferase | Glycine + Chenodeoxyglycocholoyl-CoA → 2 H+ + CoA + Chenodeoxyglycocholate | cytosol | 2.3.1.65 | BCPNCO_17410 | -
rxn03636_c0: 4,8,12-Trimethyltridecanoyl-CoA:propanoyl-CoA C2-4,8,12-trimethyltridecanoyltransferase | Propionyl-CoA + 4,8,12-Trimethyltridecanoyl-CoA ⇌ CoA + 3-Oxopristanoyl-CoA | cytosol | 2.3.1.176, 2.3.1.154 | BCPNCO_19510 | -
rxn14124_c0: 3alpha-hydroxy-5alpha-pregnan-20-one:NADP+ 3-oxidoreductase(A-specific) | H+ + NADPH + 5alpha-Pregnane-3,20-dione ⇌ NADP + 3-alpha-OH DHP | cytosol | 1.1.1.213 | BCPNCO_10105 | -
rxn14138_c0: Propanoyl-CoA:acetyl-CoA C-acyltransferase | Propionyl-CoA + Chenodeoxycholoyl-CoA ⇌ CoA + 3alpha,7alpha-Dihydroxy-5beta-24-oxocholestanoyl-CoA | cytosol | 2.3.1.176, 2.3.1.154 | BCPNCO_19510 | -
rxn14176_c0: 3alpha,21-dihydroxy-5alpha-pregnan-20-one:NADP+ 3-oxidoreductase(A-specific) | H+ + NADPH + Allopregnane-21-ol-3,20-dione ⇌ NADP + 5-alpha-THDOC | cytosol | 1.1.1.213 | BCPNCO_10105 | -
rxn14193_c0: 3alpha,7alpha-dihydroxy-5beta-cholanoyl-CoA:glycineN-choloyltransferase | Glycine + Chenodeoxycholoyl-CoA → 2 H+ + CoA + Glycochenodeoxycholate | cytosol | 2.3.1.65 | BCPNCO_17410 | -
rxn14228_c0: 3alpha,7alpha-dihydroxy-5beta-cholanoyl-CoA:taurineN-choloyltransferase | Taurine + Chenodeoxycholoyl-CoA → 2 H+ + CoA + Taurochenodeoxycholate | cytosol | 2.3.1.65 | BCPNCO_17410 | -
rxn14375_c0: 5alpha-pregnane-3alpha,20alpha-diol:NADP+ oxidoreductase(A-specific) | H+ + NADPH + Allopregnan-20alpha-ol-3-one ⇌ NADP + Allopregnane-3alpha,20alpha-diol | cytosol | 1.1.1.213 | BCPNCO_10105 | -

Genes: BCPNCO_10105, BCPNCO_17410, BCPNCO_19510, BCPNCO_18240